One subsystem of Veillonella dispar ATCC 17748 (cgj-tang/MAMBO_MCMC_run), a genome-scale metabolic model of Veillonella dispar ATCC 17748: 18 reactions and 14 genes.
The model file names no subsystems; reactions are grouped by the subsystem or pathway that their identifiers have in BiGG, VMH, KEGG or MetaCyc, so a group may be only a fragment of its pathway.

1. Meso-diaminopimelate D-dehydrogenase, EC 1.4.1.16
   meso-2,6-Diaminoheptanedioate + H2O + NADP+ ⇌ H+ + L-2-Amino-6-oxopimelate + NADPH + Ammonium  (cytosol)
   Genes: g.2193.peg.370

2. dihydrofolate reductase, EC 1.5.1.3
   7,8-Dihydrofolate + NADP+ ⇌ Folate + NADPH  (cytosol)
   Genes: g.2193.peg.550

3. dihydroneopterin aldolase, EC 4.1.2.25
   Dihydroneopterin → 6-hydroxymethyl dihydropterin + glycolaldehyde  (cytosol)
   Genes: 546273.3.peg.1390

4. aminomethyltransferase
   5-formyltetrahydrofolate(2-) + H+ ⇌ H2O + 5,10-Methenyltetrahydrofolate  (cytosol)
   Genes: g.2193.peg.450

5. Formiminotetrahydrofolate cyclodeaminase (EC 4.3.1.4), EC 3.2.1.18
   5-Formiminotetrahydrofolate + 2 H+ ⇌ 5,10-Methenyltetrahydrofolate + Ammonium  (cytosol)
   Genes: g.2193.peg.968

6. methenyltetrahydrofolate cyclohydrolase, EC 3.5.4.9
   H2O + 5,10-Methenyltetrahydrofolate ⇌ 10-Formyltetrahydrofolate + H+  (cytosol)
   Genes: g.2193.peg.403 or (g.2193.peg.1825 and g.2193.peg.1825)

7. folylpolyglutamate synthetase (10fthf), EC 6.3.2.17
   10-Formyltetrahydrofolate + ATP + 4 L-glutamate(1-) → 10-formyltetrahydrofolate-[Glu](5) + ADP + 3 H2O + H+ + phosphate  (cytosol)
   Genes: g.2193.peg.620 and g.2193.peg.620

8. methylenetetrahydrofolate dehydrogenase (NADP), EC 1.5.1.5
   5,10-Methylenetetrahydrofolate + NADP+ ⇌ 5,10-Methenyltetrahydrofolate + NADPH  (cytosol)
   Genes: g.2193.peg.1825 and g.2193.peg.1825

9. 5-formethyltetrahydrofolate cyclo-ligase, EC 6.3.3.2
   5-formyltetrahydrofolate(2-) + ATP → ADP + 5,10-Methenyltetrahydrofolate + phosphate  (cytosol)
   Genes: g.2193.peg.263

10. Glutamate formiminotransferase (EC 2.1.2.5) @ Glutamate formyltransferase
   5-Formiminotetrahydrofolate + L-glutamate(1-) ⇌ N-Formimidoyl-L-glutamate + H+ + 5,6,7,8-Tetrahydrofolate  (cytosol)
   Genes: g.2193.peg.1412

11. folylpolyglutamate synthetase, EC 6.3.2.17
   ATP + 4 L-glutamate(1-) + 5,6,7,8-Tetrahydrofolate → pentaglutamyl folate (THF) + ADP + 3 H2O + H+ + phosphate  (cytosol)
   Genes: 546273.3.peg.1175

12. TetrahydrofolateL-glutamate gamma-ligase (ADP-forming), EC 6.3.2.17
   ATP + L-glutamate(1-) + 5,6,7,8-Tetrahydrofolate → ADP + H+ + phosphate + Tetrahydrofolyl-[Glu](2)  (cytosol)
   Genes: g.2193.peg.620 and g.2193.peg.620

13. Formate-tetrahydrofolate ligase, EC 6.3.2.17
   ATP + Formate + 5,6,7,8-Tetrahydrofolate → 10-Formyltetrahydrofolate + ADP + phosphate  (cytosol)
   Genes: g.2193.peg.403

14. Glycine Cleavage System, EC 2.1.2.10
   Glycine + NAD+ + 5,6,7,8-Tetrahydrofolate → CO2 + 5,10-Methylenetetrahydrofolate + NADH + Ammonium  (cytosol)
   Genes: g.2193.peg.450

15. methylenetetrahydrofolate reductase NADPH2, EC 1.5.1.20
   5-Methyltetrahydrofolate + NADP+ ⇌ 2 H+ + 5,10-Methylenetetrahydrofolate + NADPH  (cytosol)
   Genes: g.2193.peg.1083

16. 5-methyltetrahydrofolate:NAD+ oxidoreductase One carbon pool by folate / Methane metabolism EC:1.5.1.20
   5-Methyltetrahydrofolate + NAD+ ⇌ 2 H+ + 5,10-Methylenetetrahydrofolate + NADH  (cytosol)
   Genes: g.2193.peg.1083

17. 2-amino-4-hydroxy-6-hydroxymethyldihydropteridine diphosphokinase, EC 2.7.6.3
   2-Amino-4-hydroxy-6-hydroxymethyl-7,8-dihydropteridine + ATP → 2-Amino-4-hydroxy-6-hydroxymethyl-7,8-dihydropteridine diphosphate + AMP + H+  (cytosol)
   Genes: g.2193.peg.897

18. dihydropteroate synthase, EC 2.5.1.15
   2-Amino-4-hydroxy-6-hydroxymethyl-7,8-dihydropteridine diphosphate + 4-Aminobenzoate → Dihydropteroate + Diphosphate  (cytosol)
   Genes: g.2193.peg.344

Genes: g.2193.peg.370, g.2193.peg.550, 546273.3.peg.1390, g.2193.peg.344, g.2193.peg.450, g.2193.peg.968, 546273.3.peg.1175, g.2193.peg.620, g.2193.peg.263, g.2193.peg.403, g.2193.peg.1412, g.2193.peg.897, g.2193.peg.1083, g.2193.peg.1825

Subsystem: Folate Metabolism